Microbial metabolism in diverse environments - Streptomyces globisporus (part 1 of 2)
KEGG pathway sgb01120
Organism: Streptomyces globisporus (Prokaryotes > Bacteria > Actinomycetota > Streptomyces)
Genes are placed on KEGG's reference pathway by orthology. The organism may not use every step.
Class: Pathway map

## Pentose phosphate pathway (Pentose phosphate cycle) (module M00004, complete in this genome)
1) beta-D-Glucose 6-phosphate <=> D-Glucono-1,5-lactone 6-phosphate. beta-D-Glucose 6-phosphate + NADP+ <=> D-Glucono-1,5-lactone 6-phosphate + NADPH + H+ (R02736, EC 1.1.1.363, 1.1.1.49). Catalysed by glucose-6-phosphate 1-dehydrogenase: WQO_07420. Alternatively: beta-D-Glucose 6-phosphate + NAD+ <=> D-Glucono-1,5-lactone 6-phosphate + NADH + H+ (R10907, EC 1.1.1.363). Catalysed by glucose-6-phosphate 1-dehydrogenase: WQO_07420.
2) D-Glucono-1,5-lactone 6-phosphate <=> 6-Phospho-D-gluconate. D-Glucono-1,5-lactone 6-phosphate + H2O <=> 6-Phospho-D-gluconate (R02035, EC 3.1.1.31). Catalysed by 6-phosphogluconolactonase: WQO_07430; 6-phosphogluconolactonase: WQO_28700.
3) 6-Phospho-D-gluconate <=> D-Ribulose 5-phosphate. 6-Phospho-D-gluconate + NADP+ <=> D-Ribulose 5-phosphate + CO2 + NADPH + H+ (R01528, EC 1.1.1.44). Catalysed by 6-phosphogluconate dehydrogenase: WQO_17215, WQO_31330. Alternatively: 6-Phospho-D-gluconate + NAD+ <=> D-Ribulose 5-phosphate + CO2 + NADH + H+ (R10221, EC 1.1.1.343). Catalysed by 6-phosphogluconate dehydrogenase: WQO_17215, WQO_31330.
4) D-Ribulose 5-phosphate <=> D-Xylulose 5-phosphate (R01529, EC 5.1.3.1). Catalysed by ribulose-phosphate 3-epimerase: WQO_05080.
5) From the product of step 3: D-Ribulose 5-phosphate <=> D-Ribose 5-phosphate. D-Ribose 5-phosphate <=> D-Ribulose 5-phosphate (R01056, EC 5.3.1.6). Catalysed by ribose 5-phosphate isomerase B: WQO_10900.
6) D-Ribose 5-phosphate + D-Xylulose 5-phosphate <=> Sedoheptulose 7-phosphate + D-Glyceraldehyde 3-phosphate. Sedoheptulose 7-phosphate + D-Glyceraldehyde 3-phosphate <=> D-Ribose 5-phosphate + D-Xylulose 5-phosphate (R01641, EC 2.2.1.1). Catalysed by transketolase: WQO_07410, WQO_10940, WQO_30980.
7) Sedoheptulose 7-phosphate + D-Glyceraldehyde 3-phosphate <=> D-Erythrose 4-phosphate + D-Fructose 6-phosphate (R08575, EC 2.2.1.2). Catalysed by transaldolase: WQO_07415, WQO_24515.
8) D-Erythrose 4-phosphate + D-Xylulose 5-phosphate <=> D-Fructose 6-phosphate + D-Glyceraldehyde 3-phosphate. D-Fructose 6-phosphate + D-Glyceraldehyde 3-phosphate <=> D-Erythrose 4-phosphate + D-Xylulose 5-phosphate (R01067, EC 2.2.1.1). Catalysed by transketolase: WQO_07410, WQO_10940, WQO_30980.
9) D-Fructose 6-phosphate <=> alpha-D-Glucose 6-phosphate. alpha-D-Glucose 6-phosphate <=> D-Fructose 6-phosphate (R13199, EC 5.3.1.9). Catalysed by glucose-6-phosphate isomerase: WQO_07450.
10) alpha-D-Glucose 6-phosphate <=> beta-D-Glucose 6-phosphate (R02739, EC 5.3.1.9). Catalysed by glucose-6-phosphate isomerase: WQO_07450.

## Ectoine biosynthesis, aspartate => ectoine (module M00033, complete in this genome)
1) L-Aspartate <=> 4-Phospho-L-aspartate. ATP + L-Aspartate <=> ADP + 4-Phospho-L-aspartate (R00480, EC 2.7.2.4). Catalysed by aspartate kinase: WQO_18895.
2) 4-Phospho-L-aspartate <=> L-Aspartate 4-semialdehyde. L-Aspartate 4-semialdehyde + Orthophosphate + NADP+ <=> 4-Phospho-L-aspartate + NADPH + H+ (R02291, EC 1.2.1.11). Catalysed by aspartate-semialdehyde dehydrogenase: WQO_11020, WQO_18900.
3) L-Aspartate 4-semialdehyde <=> L-2,4-Diaminobutanoate. L-Glutamate + L-Aspartate 4-semialdehyde <=> 2-Oxoglutarate + L-2,4-Diaminobutanoate (R06977, EC 2.6.1.76). Catalysed by diaminobutyrate-2-oxoglutarate transaminase: WQO_07145, WQO_26895.
4) L-2,4-Diaminobutanoate <=> N(gamma)-Acetyldiaminobutyrate. L-2,4-Diaminobutanoate + Acetyl-CoA <=> N(gamma)-Acetyldiaminobutyrate + CoA (R06978, EC 2.3.1.178). Catalysed by L-2,4-diaminobutyric acid acetyltransferase: WQO_07140.
5) N(gamma)-Acetyldiaminobutyrate <=> Ectoine. N(gamma)-Acetyldiaminobutyrate <=> H2O + Ectoine (R06979, EC 4.2.1.108). Catalysed by L-ectoine synthase: ectC (WQO_07150), WQO_24550, WQO_29005.

## Assimilatory sulfate reduction, sulfate => H2S (module M00176, complete in this genome)
1) Sulfate <=> Adenylyl sulfate. ATP + Sulfate <=> Diphosphate + Adenylyl sulfate (R00529, EC 2.7.7.4). Catalysed by sulfate adenylyltransferase subunit 1: WQO_28285; sulfate adenylyltransferase subunit 2: WQO_28290.
2) Adenylyl sulfate <=> 3'-Phosphoadenylyl sulfate. ATP + Adenylyl sulfate <=> ADP + 3'-Phosphoadenylyl sulfate (R00509, EC 2.7.1.25). Catalysed by adenylylsulfate kinase: WQO_28295.
3) 3'-Phosphoadenylyl sulfate <=> Sulfite. Thioredoxin + 3'-Phosphoadenylyl sulfate <=> Thioredoxin disulfide + Sulfite + Adenosine 3',5'-bisphosphate (R02021, EC 1.8.4.8). Catalysed by phosphoadenosine phosphosulfate reductase: WQO_28300.
4) Sulfite <=> Hydrogen sulfide. Hydrogen sulfide + 3 NADP+ + 3 H2O <=> Sulfite + 3 NADPH + 3 H+ (R00858, EC 1.8.1.2). Catalysed by sulfite reductase (NADPH) flavoprotein alpha-component: WQO_04420. Alternatively: Hydrogen sulfide + 6 Oxidized ferredoxin + 3 H2O <=> Sulfite + 6 Reduced ferredoxin + 6 H+ (R00859, EC 1.8.7.1). Catalysed by sulfite reductase (ferredoxin): WQO_28310.

## Phosphate acetyltransferase-acetate kinase pathway, acetyl-CoA => acetate (module M00579, complete in this genome)
1) Acetyl-CoA <=> Acetyl phosphate. Acetyl-CoA + Orthophosphate <=> CoA + Acetyl phosphate (R00230, EC 2.3.1.8). Catalysed by phosphate acetyltransferase: WQO_24950.
2) Acetyl phosphate <=> Acetate. ATP + Acetate <=> ADP + Acetyl phosphate (R00315, EC 2.7.2.1). Catalysed by acetate kinase: WQO_24945, WQO_32795.

## CAM (Crassulacean acid metabolism), dark (module M00168, complete in this genome)
1) Phosphoenolpyruvate + CO2 <=> Oxaloacetate. Orthophosphate + Oxaloacetate <=> H2O + Phosphoenolpyruvate + CO2 (R00345, EC 4.1.1.31). Catalysed by phosphoenolpyruvate carboxylase: WQO_13640.
2) Oxaloacetate <=> (S)-Malate. (S)-Malate + NAD+ <=> Oxaloacetate + NADH + H+ (R00342, EC 1.1.1.37). Catalysed by malate dehydrogenase: WQO_22020.

## Reductive citrate cycle (Arnon-Buchanan cycle) (module M00173, partly present)
1) Acetyl-CoA <=> Pyruvate. 2 Reduced ferredoxin + Acetyl-CoA + CO2 + 2 H+ <=> 2 Oxidized ferredoxin + Pyruvate + CoA (R01196, EC 1.2.7.11). Catalysed by 2-oxoglutarate/2-oxoacid ferredoxin oxidoreductase subunit alpha: WQO_21040; 2-oxoglutarate/2-oxoacid ferredoxin oxidoreductase subunit beta: WQO_21035.
2) Pyruvate <=> Phosphoenolpyruvate. ATP + Pyruvate + H2O <=> AMP + Phosphoenolpyruvate + Orthophosphate (R00199, EC 2.7.9.2). Catalysed by pyruvate, water dikinase: WQO_03545, WQO_33715. Alternatively: ATP + Pyruvate + Orthophosphate <=> AMP + Phosphoenolpyruvate + Diphosphate (R00206, EC 2.7.9.1). Catalysed by pyruvate, orthophosphate dikinase: WQO_10215.
3) Phosphoenolpyruvate <=> Oxaloacetate. Reaction R00345 (WQO_13640), as in step 1 of module M00168.
4) Oxaloacetate <=> (S)-Malate. Reaction R00342 (WQO_22020), as in step 2 of module M00168.
5) (S)-Malate <=> Fumarate. (S)-Malate <=> Fumarate + H2O (R01082, EC 4.2.1.2). Catalysed by fumarate hydratase, class I: WQO_23040; fumarate hydratase, class II: aspA (WQO_22990).
6) Fumarate <=> Succinate. Quinone + Succinate <=> Hydroquinone + Fumarate (R02164, EC 1.3.5.1). Catalysed by succinate dehydrogenase flavoprotein subunit: WQO_22125, sdhA (WQO_31650); succinate dehydrogenase iron-sulfur subunit: WQO_22120, WQO_31655; succinate dehydrogenase cytochrome b subunit: WQO_22135, WQO_31645; succinate dehydrogenase membrane anchor subunit: WQO_22130.
7) Succinate <=> Succinyl-CoA. ATP + Succinate + CoA <=> ADP + Orthophosphate + Succinyl-CoA (R00405, EC 6.2.1.5). Catalysed by succinyl-CoA synthetase alpha subunit: WQO_21965; succinyl-CoA synthetase beta subunit: WQO_21960.
8) Succinyl-CoA <=> 2-Oxoglutarate. 2 Reduced ferredoxin + Succinyl-CoA + CO2 + 2 H+ <=> 2 Oxidized ferredoxin + 2-Oxoglutarate + CoA (R01197, EC 1.2.7.11, 1.2.7.3). Catalysed by 2-oxoglutarate/2-oxoacid ferredoxin oxidoreductase subunit alpha: WQO_21040; 2-oxoglutarate/2-oxoacid ferredoxin oxidoreductase subunit beta: WQO_21035.
9) 2-Oxoglutarate <=> Isocitrate. Isocitrate + NADP+ <=> 2-Oxoglutarate + CO2 + NADPH + H+ (R00267, EC 1.1.1.42). Catalysed by isocitrate dehydrogenase: WQO_29195.
10) Isocitrate <=> cis-Aconitate. Isocitrate <=> cis-Aconitate + H2O (R01900, EC 4.2.1.3). Catalysed by aconitate hydratase A / 2-methylisocitrate dehydratase: acnA (WQO_27765).
11) cis-Aconitate <=> Citrate. Citrate <=> cis-Aconitate + H2O (R01325, EC 4.2.1.3). Catalysed by aconitate hydratase A / 2-methylisocitrate dehydratase: acnA.
12) Citrate <=> (3S)-Citryl-CoA. Reaction R01322. No gene is listed for this step.
13) (3S)-Citryl-CoA <=> Oxaloacetate + Acetyl-CoA. Reaction R00354. No gene is listed for this step.

## Reductive pentose phosphate cycle (Calvin cycle) (module M00165, partly present)
1) CO2 + D-Ribulose 1,5-bisphosphate <=> 3-Phospho-D-glycerate. Reaction R00024. No gene is listed for this step.
2) 3-Phospho-D-glycerate <=> 3-Phospho-D-glyceroyl phosphate. ATP + 3-Phospho-D-glycerate <=> ADP + 3-Phospho-D-glyceroyl phosphate (R01512, EC 2.7.2.3). Catalysed by phosphoglycerate kinase: pgk (WQO_07470).
3) 3-Phospho-D-glyceroyl phosphate <=> D-Glyceraldehyde 3-phosphate. D-Glyceraldehyde 3-phosphate + Orthophosphate + NAD+ <=> 3-Phospho-D-glyceroyl phosphate + NADH + H+ (R01061, EC 1.2.1.12). Catalysed by glyceraldehyde 3-phosphate dehydrogenase (phosphorylating): WQO_07475, WQO_30900.
4) D-Glyceraldehyde 3-phosphate <=> Glycerone phosphate (R01015, EC 5.3.1.1). Catalysed by triosephosphate isomerase (TIM): WQO_07465.
5) D-Glyceraldehyde 3-phosphate + Glycerone phosphate <=> D-Fructose 1,6-bisphosphate. D-Fructose 1,6-bisphosphate <=> Glycerone phosphate + D-Glyceraldehyde 3-phosphate (R01068, EC 4.1.2.13). Catalysed by fructose-bisphosphate aldolase, class II: WQO_18625, WQO_33150.
6) D-Fructose 1,6-bisphosphate <=> D-Fructose 6-phosphate. D-Fructose 1,6-bisphosphate + H2O <=> D-Fructose 6-phosphate + Orthophosphate (R00762, EC 3.1.3.11). Catalysed by fructose-1,6-bisphosphatase II: WQO_23055.
7) D-Fructose 6-phosphate + D-Glyceraldehyde 3-phosphate <=> D-Erythrose 4-phosphate + D-Xylulose 5-phosphate. Reaction R01067 (WQO_07410, WQO_10940, WQO_30980), as in step 8 of module M00004.
8) D-Erythrose 4-phosphate + Glycerone phosphate <=> Sedoheptulose 1,7-bisphosphate. Sedoheptulose 1,7-bisphosphate <=> Glycerone phosphate + D-Erythrose 4-phosphate (R01829, EC 4.1.2.13). Catalysed by fructose-bisphosphate aldolase, class II: WQO_18625, WQO_33150.
9) From the product of step 7: D-Erythrose 4-phosphate + D-Fructose 6-phosphate <=> Sedoheptulose 7-phosphate + D-Glyceraldehyde 3-phosphate. Reaction R08575 (WQO_07415, WQO_24515), as in step 7 of module M00004.
10) From the product of step 8: Sedoheptulose 1,7-bisphosphate <=> Sedoheptulose 7-phosphate. Reaction R01845. No gene is listed for this step.
11) Sedoheptulose 7-phosphate + D-Glyceraldehyde 3-phosphate <=> D-Ribose 5-phosphate + D-Xylulose 5-phosphate. Reaction R01641 (WQO_07410, WQO_10940, WQO_30980), as in step 6 of module M00004.
12) D-Ribose 5-phosphate <=> D-Ribulose 5-phosphate. Reaction R01056 (WQO_10900), as in step 5 of module M00004.
13) From the product of step 11: D-Xylulose 5-phosphate <=> D-Ribulose 5-phosphate. Reaction R01529 (WQO_05080), as in step 4 of module M00004.
14) D-Ribulose 5-phosphate <=> D-Ribulose 1,5-bisphosphate. Reaction R01523. No gene is listed for this step.

## Lysine degradation, bacteria, L-lysine => glutarate => succinate/acetyl-CoA (module M00957, partly present)
1) L-Lysine <=> 5-Aminopentanamide. L-Lysine + Oxygen <=> 5-Aminopentanamide + CO2 + H2O (R00449, EC 1.13.12.2). Catalysed by lysine 2-monooxygenase: WQO_05045.
2) 5-Aminopentanamide <=> 5-Aminopentanoate. 5-Aminopentanamide + H2O <=> 5-Aminopentanoate + Ammonia (R02273, EC 3.5.1.30). Catalysed by 5-aminopentanamidase: WQO_05050.
3) 5-Aminopentanoate <=> 5-Oxopentanoate. 5-Aminopentanoate + 2-Oxoglutarate <=> 5-Oxopentanoate + L-Glutamate (R02274, EC 2.6.1.48). Catalysed by 4-aminobutyrate aminotransferase / (S)-3-amino-2-methylpropionate transaminase / 5-aminovalerate transaminase: WQO_26365.
4) 5-Oxopentanoate <=> Glutarate. 5-Oxopentanoate + NAD+ + H2O <=> Glutarate + NADH + H+ (R02401, EC 1.2.1.20). Catalysed by succinate-semialdehyde dehydrogenase / glutarate-semialdehyde dehydrogenase: WQO_01205, gabD2 (WQO_21820), WQO_23235.
5) Glutarate + 2-Oxoglutarate <=> (S)-2-Hydroxyglutarate + Succinate. Reaction R12216. No gene is listed for this step.
6) (S)-2-Hydroxyglutarate <=> 2-Oxoglutarate. (S)-2-Hydroxyglutarate + Quinone <=> 2-Oxoglutarate + Hydroquinone (R12217, EC 1.1.5.13). Catalysed by (S)-2-hydroxyglutarate dehydrogenase: WQO_16140.
7) From the product of step 4: Glutarate <=> Glutaryl-CoA. Reaction R13035. No gene is listed for this step.
8) Glutaryl-CoA <=> Crotonoyl-CoA. Glutaryl-CoA + Electron-transferring flavoprotein <=> Crotonoyl-CoA + Reduced electron-transferring flavoprotein + CO2 (R02488, EC 1.3.8.6). Catalysed by glutaryl-CoA dehydrogenase: WQO_06550.
9) Crotonoyl-CoA <=> (S)-3-Hydroxybutanoyl-CoA. (S)-3-Hydroxybutanoyl-CoA <=> Crotonoyl-CoA + H2O (R03026, EC 4.2.1.17). Catalysed by enoyl-CoA hydratase: WQO_25090, WQO_29220; 3-hydroxyacyl-CoA dehydrogenase / enoyl-CoA hydratase / 3-hydroxybutyryl-CoA epimerase: WQO_30610.
10) (S)-3-Hydroxybutanoyl-CoA <=> Acetoacetyl-CoA. (S)-3-Hydroxybutanoyl-CoA + NAD+ <=> Acetoacetyl-CoA + NADH + H+ (R01975, EC 1.1.1.35). Catalysed by 3-hydroxyacyl-CoA dehydrogenase / enoyl-CoA hydratase / 3-hydroxybutyryl-CoA epimerase: WQO_30610.
11) Acetoacetyl-CoA <=> Acetyl-CoA. 2 Acetyl-CoA <=> CoA + Acetoacetyl-CoA (R00238, EC 2.3.1.16, 2.3.1.9). Catalysed by acetyl-CoA C-acetyltransferase: WQO_01025, WQO_07865, WQO_09520, WQO_13275, WQO_14440, WQO_24815, WQO_28380, WQO_30605; acetyl-CoA acyltransferase: WQO_07865, WQO_09520, WQO_09320, WQO_27850.

## Phenylacetate degradation, phenylaxetate => acetyl-CoA/succinyl-CoA (module M00878, partly present)
1) Phenylacetic acid <=> Phenylacetyl-CoA. ATP + Phenylacetic acid + CoA <=> AMP + Diphosphate + Phenylacetyl-CoA (R02539, EC 6.2.1.30). Catalysed by phenylacetate-CoA ligase: WQO_01075.
2) Phenylacetyl-CoA <=> 2-(1,2-Epoxy-1,2-dihydrophenyl)acetyl-CoA. Phenylacetyl-CoA + Oxygen + NADPH + H+ <=> 2-(1,2-Epoxy-1,2-dihydrophenyl)acetyl-CoA + H2O + NADP+ (R09838, EC 1.14.13.149). Catalysed by ring-1,2-phenylacetyl-CoA epoxidase subunit PaaA: WQO_17005; ring-1,2-phenylacetyl-CoA epoxidase subunit PaaB: paaB (WQO_17010); ring-1,2-phenylacetyl-CoA epoxidase subunit PaaC: WQO_17015; ring-1,2-phenylacetyl-CoA epoxidase subunit PaaD: WQO_17020; ring-1,2-phenylacetyl-CoA epoxidase subunit PaaE: WQO_17025.
3) 2-(1,2-Epoxy-1,2-dihydrophenyl)acetyl-CoA <=> 2-Oxepin-2(3H)-ylideneacetyl-CoA (R09837, EC 5.3.3.18). Catalysed by 2-(1,2-epoxy-1,2-dihydrophenyl)acetyl-CoA isomerase: WQO_20530, WQO_23605, WQO_31955.
4) 2-Oxepin-2(3H)-ylideneacetyl-CoA <=> 3-Oxo-5,6-dehydrosuberyl-CoA semialdehyde. Reaction R09836. No gene is listed for this step.
5) 3-Oxo-5,6-dehydrosuberyl-CoA semialdehyde <=> 3-Oxo-5,6-dehydrosuberyl-CoA. Reaction R09820. No gene is listed for this step.
6) 3-Oxo-5,6-dehydrosuberyl-CoA <=> 5-Carboxy-2-pentenoyl-CoA. 3-Oxo-5,6-dehydrosuberyl-CoA + CoA <=> 5-Carboxy-2-pentenoyl-CoA + Acetyl-CoA (R09839, EC 2.3.1.223). Catalysed by 2-(1,2-epoxy-1,2-dihydrophenyl)acetyl-CoA isomerase: WQO_20530, WQO_23605, WQO_31955.
7) 5-Carboxy-2-pentenoyl-CoA <=> (3S)-3-Hydroxyadipyl-CoA. 5-Carboxy-2-pentenoyl-CoA + H2O <=> (3S)-3-Hydroxyadipyl-CoA (R06942, EC 4.2.1.17). Catalysed by enoyl-CoA hydratase: WQO_25090, WQO_29220; 3-hydroxyacyl-CoA dehydrogenase / enoyl-CoA hydratase / 3-hydroxybutyryl-CoA epimerase: WQO_30610.
8) (3S)-3-Hydroxyadipyl-CoA <=> 3-Oxoadipyl-CoA. (3S)-3-Hydroxyadipyl-CoA + NAD+ <=> 3-Oxoadipyl-CoA + NADH + H+ (R06941, EC 1.1.1.157, 1.1.1.35). Catalysed by 3-hydroxybutyryl-CoA dehydrogenase: WQO_01385, WQO_05715, WQO_24745, WQO_28360, WQO_29575; 3-hydroxyacyl-CoA dehydrogenase / enoyl-CoA hydratase / 3-hydroxybutyryl-CoA epimerase: WQO_30610.
9) 3-Oxoadipyl-CoA <=> Succinyl-CoA. Succinyl-CoA + Acetyl-CoA <=> CoA + 3-Oxoadipyl-CoA (R00829, EC 2.3.1.16). Catalysed by acetyl-CoA acyltransferase: WQO_07865, WQO_09520, WQO_09320, WQO_27850.

## F420 biosynthesis, archaea (module M00378, partly present)
1) 5-Amino-6-(1-D-ribitylamino)uracil <=> 5-Amino-5-(4-hydroxybenzyl)-6-(D-ribitylimino)-5,6-dihydrouracil. 5-Amino-6-(1-D-ribitylamino)uracil + L-Tyrosine + S-Adenosyl-L-methionine <=> 5-Amino-5-(4-hydroxybenzyl)-6-(D-ribitylimino)-5,6-dihydrouracil + Iminoglycine + L-Methionine + 5'-Deoxyadenosine (R12161, EC 2.5.1.147). Catalysed by FO synthase: fbiC (WQO_14275).
2) 5-Amino-5-(4-hydroxybenzyl)-6-(D-ribitylimino)-5,6-dihydrouracil <=> 7,8-Didemethyl-8-hydroxy-5-deazariboflavin. 5-Amino-5-(4-hydroxybenzyl)-6-(D-ribitylimino)-5,6-dihydrouracil + S-Adenosyl-L-methionine <=> 7,8-Didemethyl-8-hydroxy-5-deazariboflavin + Ammonia + L-Methionine + 5'-Deoxyadenosine (R12162, EC 4.3.1.32). Catalysed by FO synthase: fbiC.
3) New starting compound: (2S)-2-Phospholactate <=> (2S)-Lactyl-2-diphospho-5'-guanosine. (2S)-2-Phospholactate + GTP <=> (2S)-Lactyl-2-diphospho-5'-guanosine + Diphosphate (R09397, EC 2.7.7.68). Catalysed by 2-phospho-L-lactate/phosphoenolpyruvate guanylyltransferase: WQO_25885.
4) (2S)-Lactyl-2-diphospho-5'-guanosine + 7,8-Didemethyl-8-hydroxy-5-deazariboflavin <=> Coenzyme F420-0. 7,8-Didemethyl-8-hydroxy-5-deazariboflavin + (2S)-Lactyl-2-diphospho-5'-guanosine <=> Coenzyme F420-0 + GMP (R09398, EC 2.7.8.28). Catalysed by LPPG:FO 2-phospho-L-lactate transferase: WQO_13015.
5) Coenzyme F420-0 <=> Coenzyme F420-1. Coenzyme F420-0 + GTP + L-Glutamate <=> Coenzyme F420-1 + GDP + Orthophosphate (R09399, EC 6.3.2.31). Catalysed by dehydro coenzyme F420 reductase / coenzyme F420-0:L-glutamate ligase / coenzyme F420-1:gamma-L-glutamate ligase: WQO_13020.
6) Coenzyme F420-1 <=> Coenzyme F420. Coenzyme F420-1 + GTP + L-Glutamate <=> Coenzyme F420 + GDP + Orthophosphate (R09400, EC 6.3.2.34). Catalysed by dehydro coenzyme F420 reductase / coenzyme F420-0:L-glutamate ligase / coenzyme F420-1:gamma-L-glutamate ligase: WQO_13020.

## Semi-phosphorylative Entner-Doudoroff pathway, gluconate => glycerate-3P (module M00308, partly present)
1) D-Gluconic acid <=> 2-Dehydro-3-deoxy-D-gluconate. Reaction R01538. No gene is listed for this step.
2) 2-Dehydro-3-deoxy-D-gluconate <=> 2-Dehydro-3-deoxy-6-phospho-D-gluconate. ATP + 2-Dehydro-3-deoxy-D-gluconate <=> ADP + 2-Dehydro-3-deoxy-6-phospho-D-gluconate (R01541, EC 2.7.1.45). Catalysed by 2-dehydro-3-deoxygluconokinase: WQO_22755.
3) 2-Dehydro-3-deoxy-6-phospho-D-gluconate <=> D-Glyceraldehyde 3-phosphate + Pyruvate (R05605, EC 4.1.2.14). Catalysed by 2-dehydro-3-deoxyphosphogluconate aldolase / (4S)-4-hydroxy-2-oxoglutarate aldolase: WQO_09270.
4) D-Glyceraldehyde 3-phosphate <=> 3-Phospho-D-glyceroyl phosphate. Reaction R01061 (WQO_07475, WQO_30900), as in step 3 of module M00165.
5) 3-Phospho-D-glyceroyl phosphate <=> 3-Phospho-D-glycerate. Reaction R01512 (pgk), as in step 2 of module M00165.

## Assimilatory nitrate reduction, nitrate => ammonia (module M00531, partly present)
1) Nitrate <=> Nitrite. Nitrite + Acceptor + H2O <=> Nitrate + Reduced acceptor (R00798, EC 1.7.99.-). Catalysed by assimilatory nitrate reductase catalytic subunit: WQO_14080.
2) Nitrite <=> Ammonia. Ammonia + 3 NAD+ + 2 H2O <=> Nitrite + 3 NADH + 3 H+ (R00787, EC 1.7.1.15). Catalysed by nitrite reductase (NADH) large subunit: WQO_10165; nitrite reductase (NADH) small subunit: WQO_10170.

## Further reactions
  Acetyl-CoA <=> Malonyl-CoA. ATP + Acetyl-CoA + HCO3- <=> ADP + Orthophosphate + Malonyl-CoA (R00742, EC 6.4.1.2). Catalysed by acetyl-CoA/propionyl-CoA/long-chain acyl-CoA carboxylase, biotin carboxylase, biotin carboxyl carrier protein: WQO_22460.
  3-Hydroxypropionyl-CoA <=> Propenoyl-CoA. 3-Hydroxypropionyl-CoA <=> Propenoyl-CoA + H2O (R03045, EC 4.2.1.17). Catalysed by enoyl-CoA hydratase: WQO_25090, WQO_29220; 3-hydroxyacyl-CoA dehydrogenase / enoyl-CoA hydratase / 3-hydroxybutyryl-CoA epimerase: WQO_30610.
  Propanoyl-CoA <=> (S)-Methylmalonyl-CoA. ATP + Propanoyl-CoA + HCO3- <=> ADP + Orthophosphate + (S)-Methylmalonyl-CoA (R01859, EC 6.4.1.3). Catalysed by acetyl-CoA/propionyl-CoA/long-chain acyl-CoA carboxylase, biotin carboxylase, biotin carboxyl carrier protein: WQO_22460; propionyl-CoA/long-chain acyl-CoA carboxylase carboxyl transferase subunit: WQO_22480; acyl-CoA carboxylase epsilon subunit: WQO_22475.
  (S)-Methylmalonyl-CoA <=> (R)-Methylmalonyl-CoA. (R)-Methylmalonyl-CoA <=> (S)-Methylmalonyl-CoA (R02765, EC 5.1.99.1). Catalysed by methylmalonyl-CoA/ethylmalonyl-CoA epimerase: WQO_24810.
  (R)-Methylmalonyl-CoA <=> Succinyl-CoA (R00833, EC 5.4.99.2). Catalysed by methylmalonyl-CoA mutase: WQO_01290, WQO_01295.
  (2S)-Ethylmalonyl-CoA <=> (2R)-Ethylmalonyl-CoA (R09979, EC 5.1.99.1). Catalysed by methylmalonyl-CoA/ethylmalonyl-CoA epimerase: WQO_24810.
  (2R)-Ethylmalonyl-CoA <=> (2S)-Methylsuccinyl-CoA (R09292, EC 5.4.99.63). Catalysed by ethylmalonyl-CoA mutase: WQO_29555.
  Oxaloacetate + Acetyl-CoA <=> Citrate. Citrate + CoA <=> Acetyl-CoA + H2O + Oxaloacetate (R00351, EC 2.3.3.1). Catalysed by citrate synthase: WQO_11395, WQO_20330, WQO_27050, WQO_27055.
  Isocitrate <=> Oxalosuccinate. Isocitrate + NADP+ <=> Oxalosuccinate + NADPH + H+ (R01899, EC 1.1.1.42). Catalysed by isocitrate dehydrogenase: WQO_29195.
  Oxalosuccinate <=> 2-Oxoglutarate. Oxalosuccinate <=> 2-Oxoglutarate + CO2 (R00268, EC 1.1.1.42). Catalysed by isocitrate dehydrogenase: WQO_29195.
  2-Oxoglutarate <=> L-Glutamate. L-Glutamate + NADP+ + H2O <=> 2-Oxoglutarate + Ammonia + NADPH + H+ (R00248, EC 1.4.1.13, 1.4.1.4). Catalysed by glutamate dehydrogenase (NADP+): WQO_22540; glutamate synthase (NADPH) large chain: WQO_07915; glutamate synthase (NADPH) small chain: gltD (WQO_07910).
  L-Lysine <=> D-Lysine (R00460, EC 5.1.1.10). Catalysed by amino-acid racemase: WQO_32705.
  Glycine <=> L-Serine. 5,10-Methylenetetrahydrofolate + Glycine + H2O <=> Tetrahydrofolate + L-Serine (R00945, EC 2.1.2.1). Catalysed by glycine hydroxymethyltransferase: glyA (WQO_24495), WQO_24660, WQO_25265.
  D-Glycerate <=> 2-Phospho-D-glycerate. D-Glycerate + ATP <=> 2-Phospho-D-glycerate + ADP (R08572, EC 2.7.1.165). Catalysed by glycerate 2-kinase: WQO_09775, WQO_29485.
  2-Phospho-D-glycerate <=> Phosphoenolpyruvate. 2-Phospho-D-glycerate <=> Phosphoenolpyruvate + H2O (R00658, EC 4.2.1.11). Catalysed by enolase 1/2/3: eno (WQO_01450), eno (WQO_13335).
  trans-Cinnamate <=> cis-3-(3-Carboxyethenyl)-3,5-cyclohexadiene-1,2-diol. trans-Cinnamate + Oxygen + NADH + H+ <=> cis-3-(3-Carboxyethenyl)-3,5-cyclohexadiene-1,2-diol + NAD+ (R06783, EC 1.14.12.19). Catalysed by 3-phenylpropionate/trans-cinnamate dioxygenase ferredoxin reductase component: WQO_08335, WQO_10105; 3-phenylpropionate/trans-cinnamate dioxygenase ferredoxin component: WQO_07360.
  4-Methylbenzyl alcohol <=> p-Tolualdehyde. 4-Methylbenzyl alcohol + NAD+ <=> p-Tolualdehyde + NADH + H+ (R05282, EC 1.1.1.90). Catalysed by aryl-alcohol dehydrogenase: WQO_03055.
  2-Methylbenzyl alcohol <=> 2-Methylbenzaldehyde. 2-Methylbenzyl alcohol + NAD+ <=> 2-Methylbenzaldehyde + NADH + H+ (R05348, EC 1.1.1.90). Catalysed by aryl-alcohol dehydrogenase: WQO_03055.
  3-Methylbenzyl alcohol <=> 3-Methylbenzaldehyde. 3-Methylbenzyl alcohol + NAD+ <=> 3-Methylbenzaldehyde + NADH + H+ (R05347, EC 1.1.1.90). Catalysed by aryl-alcohol dehydrogenase: WQO_03055.
  5,10-Methylenetetrahydromethanopterin <=> 5-Methyl-5,6,7,8-tetrahydromethanopterin. 5,10-Methylenetetrahydromethanopterin + Reduced coenzyme F420 <=> 5-Methyl-5,6,7,8-tetrahydromethanopterin + Coenzyme F420 (R04464, EC 1.5.98.2). Catalysed by 5,10-methylenetetrahydromethanopterin reductase: WQO_00840.
  Acetate <=> Acetyl-CoA. ATP + Acetate + CoA <=> AMP + Diphosphate + Acetyl-CoA (R00235, EC 6.2.1.1). Catalysed by acetyl-CoA synthetase: WQO_00135, WQO_19255, WQO_28615.
  10-Formyltetrahydrofolate <=> 5,10-Methenyltetrahydrofolate. 5,10-Methenyltetrahydrofolate + H2O <=> 10-Formyltetrahydrofolate + H+ (R01655, EC 3.5.4.9). Catalysed by methylenetetrahydrofolate dehydrogenase (NADP+) / methenyltetrahydrofolate cyclohydrolase: WQO_22005.
  5,10-Methenyltetrahydrofolate <=> 5,10-Methylenetetrahydrofolate. 5,10-Methylenetetrahydrofolate + NADP+ <=> 5,10-Methenyltetrahydrofolate + NADPH (R01220, EC 1.5.1.5). Catalysed by methylenetetrahydrofolate dehydrogenase (NADP+) / methenyltetrahydrofolate cyclohydrolase: WQO_22005.
  5,10-Methylenetetrahydrofolate <=> 5-Methyltetrahydrofolate. 5-Methyltetrahydrofolate + NAD+ <=> 5,10-Methylenetetrahydrofolate + NADH + H+ (R07168, EC 1.5.1.54). Catalysed by methylenetetrahydrofolate reductase (NADH): WQO_08320.
  Maleic acid <=> Fumarate (R01087, EC 5.2.1.1). Catalysed by maleate isomerase: WQO_24580.
  (2R)-O-Phospho-3-sulfolactate <=> (2R)-3-Sulfolactate. (2R)-O-Phospho-3-sulfolactate + H2O <=> (2R)-3-Sulfolactate + Orthophosphate (R05789, EC 3.1.3.71). Catalysed by 2-phosphosulfolactate phosphatase: WQO_31825.
  (2R)-3-Sulfolactate <=> 3-Sulfopyruvate. (2R)-3-Sulfolactate + NAD+ <=> 3-Sulfopyruvate + NADH + H+ (R07136, EC 1.1.1.37). Catalysed by malate dehydrogenase: WQO_22020.
  L-Ribulose 5-phosphate <=> D-Xylulose 5-phosphate (R05850, EC 5.1.3.4). Catalysed by L-ribulose-5-phosphate 4-epimerase: araD (WQO_03040).
  3-Oxopropanoate <=> Acetyl-CoA. 3-Oxopropanoate + CoA + NAD+ <=> Acetyl-CoA + CO2 + NADH + H+ (R00705, EC 1.2.1.18, 1.2.1.27). Catalysed by malonate-semialdehyde dehydrogenase (acetylating) / methylmalonate-semialdehyde dehydrogenase: WQO_11330, WQO_29240.
  3-Oxopropanoate <=> Acetyl-CoA. 3-Oxopropanoate + CoA + NADP+ <=> Acetyl-CoA + CO2 + NADPH + H+ (R00706, EC 1.2.1.18). Catalysed by malonate-semialdehyde dehydrogenase (acetylating) / methylmalonate-semialdehyde dehydrogenase: WQO_11330, WQO_29240.
  D-Fructose 6-phosphate <=> D-Fructose 1,6-bisphosphate. ATP + D-Fructose 6-phosphate <=> ADP + D-Fructose 1,6-bisphosphate (R00756, EC 2.7.1.11). Catalysed by ATP-dependent phosphofructokinase / diphosphate-dependent phosphofructokinase: WQO_04085, WQO_24955.
  2-Oxo-2,3-dihydrofuran-5-acetate <=> 3-Oxoadipate. 2-Oxo-2,3-dihydrofuran-5-acetate + H2O <=> 3-Oxoadipate (R02991, EC 3.1.1.24). Catalysed by 3-oxoadipate enol-lactonase: WQO_31950; 3-oxoadipate enol-lactonase / 4-carboxymuconolactone decarboxylase: WQO_29035.
  Benzyl alcohol <=> Benzaldehyde. Benzyl alcohol + NAD+ <=> Benzaldehyde + NADH + H+ (R01763, EC 1.1.1.90). Catalysed by aryl-alcohol dehydrogenase: WQO_03055.
  Thiosulfate <=> Tetrathionate. 2 Thiosulfate + Decylubiquinone <=> Tetrathionate + Decylubiquinol (R07177, EC 1.8.5.2). Catalysed by thiosulfate dehydrogenase (quinone) large subunit: WQO_20565, WQO_21865.
  (Z)-But-2-ene-1,2,3-tricarboxylate <=> (2S,3R)-3-Hydroxybutane-1,2,3-tricarboxylate. (2S,3R)-3-Hydroxybutane-1,2,3-tricarboxylate <=> (Z)-But-2-ene-1,2,3-tricarboxylate + H2O (R04425, EC 4.2.1.99). Catalysed by aconitate hydratase A / 2-methylisocitrate dehydratase: acnA.
  Acetaldehyde <=> Acetate. Acetaldehyde + NAD+ + H2O <=> Acetate + NADH + H+ (R00710, EC 1.2.1.3). Catalysed by aldehyde dehydrogenase (NAD+): WQO_05060, WQO_06330, WQO_09485, WQO_15245, WQO_22415.
  Acetate <=> Acetyl-CoA. ATP + Acetate + CoA <=> ADP + Acetyl-CoA + Orthophosphate (R00229, EC 6.2.1.13). Catalysed by acetate---CoA ligase (ADP-forming): WQO_20535.
  Acetaldehyde <=> Acetate. Acetaldehyde + NADP+ + H2O <=> Acetate + NADPH + H+ (R00711, EC 1.2.1.-). Catalysed by aldehyde dehydrogenase: WQO_32840.
  Glycolate <=> Glyoxylate. Glycolate + Oxygen <=> Glyoxylate + Hydrogen peroxide (R00475, EC 1.1.3.15). Catalysed by glycolate dehydrogenase FAD-linked subunit: WQO_12455.
  Glycolate <=> Glyoxylate. Glycolate + Acceptor <=> Glyoxylate + Reduced acceptor (R00476, EC 1.1.99.14). Catalysed by glycolate dehydrogenase FAD-linked subunit: WQO_12455.
  Fumarate + Acetoacetate <=> 4-Fumarylacetoacetate. Acetoacetate + Fumarate <=> 4-Fumarylacetoacetate + H2O (R01364, EC 3.7.1.2). Catalysed by fumarylacetoacetase: WQO_20885.
  (S)-Malate <=> Glyoxylate. (S)-Malate + CoA <=> Acetyl-CoA + H2O + Glyoxylate (R00472, EC 2.3.3.9). Catalysed by malate synthase: WQO_01390, WQO_28765.
  Pyruvate <=> Phosphoenolpyruvate. ATP + Pyruvate <=> ADP + Phosphoenolpyruvate (R00200, EC 2.7.1.40). Catalysed by pyruvate kinase: WQO_07740, WQO_24940.
  Phosphoenolpyruvate <=> Enolpyruvoyl-2-diphospho-5'-guanosine. Phosphoenolpyruvate + GTP <=> Enolpyruvoyl-2-diphospho-5'-guanosine + Diphosphate (R12646, EC 2.7.7.105). Catalysed by 2-phospho-L-lactate/phosphoenolpyruvate guanylyltransferase: WQO_25885.
  Enolpyruvoyl-2-diphospho-5'-guanosine + 7,8-Didemethyl-8-hydroxy-5-deazariboflavin <=> Dehydro coenzyme F420-0. Enolpyruvoyl-2-diphospho-5'-guanosine + 7,8-Didemethyl-8-hydroxy-5-deazariboflavin <=> GMP + Dehydro coenzyme F420-0 (R12648, EC 2.7.8.28). Catalysed by LPPG:FO 2-phospho-L-lactate transferase: WQO_13015.
  Dehydro coenzyme F420-0 <=> Coenzyme F420-0. Coenzyme F420-0 + FMN <=> Dehydro coenzyme F420-0 + Reduced FMN (R12720, EC 1.3.8.17). Catalysed by dehydro coenzyme F420 reductase / coenzyme F420-0:L-glutamate ligase / coenzyme F420-1:gamma-L-glutamate ligase: WQO_13020.
  Pyruvate <=> Acetyl-CoA. Pyruvate + CoA + NAD+ <=> Acetyl-CoA + CO2 + NADH + H+ (R00209, EC 1.2.1.104). Catalysed by pyruvate dehydrogenase E1 component subunit alpha: WQO_00140; pyruvate dehydrogenase E1 component subunit beta: WQO_00145; pyruvate dehydrogenase E1 component: WQO_08685, WQO_09695; dihydrolipoyl dehydrogenase: WQO_08670; pyruvate dehydrogenase E2 component (dihydrolipoyllysine-residue acetyltransferase): WQO_00150, WQO_08675.
  Succinate semialdehyde <=> Succinate. Succinate semialdehyde + NAD+ + H2O <=> Succinate + NADH + H+ (R00713, EC 1.2.1.16). Catalysed by succinate-semialdehyde dehydrogenase / glutarate-semialdehyde dehydrogenase: WQO_01205, gabD2, WQO_23235.
  Succinate semialdehyde <=> Succinate. Succinate semialdehyde + NADP+ + H2O <=> Succinate + NADPH + H+ (R00714, EC 1.2.1.16, 1.2.1.79). Catalysed by succinate-semialdehyde dehydrogenase / glutarate-semialdehyde dehydrogenase: WQO_01205, gabD2, WQO_23235.
  (S)-3-Hydroxybutanoyl-CoA <=> Acetoacetyl-CoA. (S)-3-Hydroxybutanoyl-CoA + NADP+ <=> Acetoacetyl-CoA + NADPH + H+ (R01976, EC 1.1.1.157). Catalysed by 3-hydroxybutyryl-CoA dehydrogenase: WQO_01385, WQO_05715, WQO_24745, WQO_28360, WQO_29575.
  Oxaloacetate <=> Phosphoenolpyruvate. GTP + Oxaloacetate <=> GDP + Phosphoenolpyruvate + CO2 (R00431, EC 4.1.1.32). Catalysed by phosphoenolpyruvate carboxykinase (GTP): WQO_22695.
  Oxaloacetate <=> Phosphoenolpyruvate. ITP + Oxaloacetate <=> IDP + Phosphoenolpyruvate + CO2 (R00726, EC 4.1.1.32). Catalysed by phosphoenolpyruvate carboxykinase (GTP): WQO_22695.
  Adipate semialdehyde <=> Adipate. Adipate semialdehyde + NADP+ + H2O <=> Adipate + NADPH + H+ (R05099, EC 1.2.1.4). Catalysed by NADP-dependent aldehyde dehydrogenase: WQO_07195.
  L-Glutamate <=> L-Glutamine. 2 L-Glutamate + NADP+ <=> L-Glutamine + 2-Oxoglutarate + NADPH + H+ (R00114, EC 1.4.1.13). Catalysed by glutamate synthase (NADPH) large chain: WQO_07915; glutamate synthase (NADPH) small chain: gltD.
  L-Glutamate <=> 2-Oxoglutarate. L-Glutamate + NAD+ + H2O <=> 2-Oxoglutarate + Ammonia + NADH + H+ (R00243, EC 1.4.1.2). Catalysed by glutamate dehydrogenase: WQO_12825.
  2-Oxoglutarate <=> Succinyl-CoA. 2-Oxoglutarate + CoA + NAD+ <=> Succinyl-CoA + CO2 + NADH + H+ (R08549, EC 1.2.1.105). Catalysed by dihydrolipoyl dehydrogenase: WQO_08670; multifunctional 2-oxoglutarate metabolism enzyme: kgd (WQO_24325).
  L-Glutamate <=> 4-Aminobutanoate. L-Glutamate <=> 4-Aminobutanoate + CO2 (R00261, EC 4.1.1.15). Catalysed by glutamate decarboxylase: WQO_15215.
  4-Aminobutanoate <=> Succinate semialdehyde. 4-Aminobutanoate + 2-Oxoglutarate <=> Succinate semialdehyde + L-Glutamate (R01648, EC 2.6.1.19). Catalysed by 4-aminobutyrate aminotransferase: WQO_29135; 4-aminobutyrate aminotransferase / (S)-3-amino-2-methylpropionate transaminase / 5-aminovalerate transaminase: WQO_26365.
  L-Glutamate <=> L-Glutamyl-tRNA(Glu). tRNA(Glu) + L-Glutamate + ATP <=> L-Glutamyl-tRNA(Glu) + Diphosphate + AMP (R05578, EC 6.1.1.17). Catalysed by glutamyl-tRNA synthetase: WQO_25820.
  L-Glutamyl-tRNA(Glu) <=> (S)-4-Amino-5-oxopentanoate. L-Glutamyl-tRNA(Glu) + NADPH + H+ <=> (S)-4-Amino-5-oxopentanoate + tRNA(Glu) + NADP+ (R04109, EC 1.2.1.70). Catalysed by glutamyl-tRNA reductase: WQO_14805.
  (S)-4-Amino-5-oxopentanoate <=> 5-Aminolevulinate. 5-Aminolevulinate <=> (S)-4-Amino-5-oxopentanoate (R02272, EC 5.4.3.8). Catalysed by glutamate-1-semialdehyde 2,1-aminomutase: WQO_14600.
  5-Aminolevulinate <=> Porphobilinogen. 2 5-Aminolevulinate <=> Porphobilinogen + 2 H2O (R00036, EC 4.2.1.24). Catalysed by porphobilinogen synthase: WQO_14790.
